One subsystem of EMBL GEMs Aphanizomenon flos aquae NIES 81, a genome-scale metabolic model of Aphanizomenon flos aquae NIES 81: 6 reactions.
The model file names no subsystems; reactions are grouped by the subsystem or pathway that their identifiers have in BiGG, VMH, KEGG or MetaCyc, so a group may be only a fragment of its pathway.

- H+ + NADPH + O2 + Stearoyl-CoA (n-C18:0CoA) => 2 H2O + NADP+ + Octadecenoyl-CoA (n-C18:1CoA) in the cytosol. Stearoyl CoA desaturase  n C180CoA   n C181CoA (EC 1.14.19.1), no gene assigned.
- ATP + 9 CoA + 7 FAD + 8 H2O + 8 NAD+ + Octadecenoate (n-C18:1) => 9 Acetyl-CoA + AMP + 7 FADH2 + 8 H+ + 8 NADH + Diphosphate in the cytosol. FAO10, no gene assigned.
- H2O + Phosphatidylethanolamine (dihexadecanoyl, n-C16:0) => 2-Acyl-sn-glycero-3-phosphoethanolamine (n-C16:0) + H+ + Hexadecanoate (n-C16:0) in the cytosol. PLIPA1E160 (EC 3.1.1.32), no gene assigned.
- ATP + 8 CoA + 7 FAD + 7 H2O + Hexadecanoate (n-C16:0) + 7 NAD+ => 8 Acetyl-CoA + AMP + 7 FADH2 + 7 H+ + 7 NADH + Diphosphate in the cytosol. Fatty acid oxidation (n-C16:0), no gene assigned.
- H2O + Phosphatidylethanolamine (dioctadecanoyl, n-C18:0) => 2-Acyl-sn-glycero-3-phosphoethanolamine (n-C18:0) + H+ + Octadecanoate (n-C18:0) in the cytosol. PLIPA1E180 (EC 3.1.1.32), no gene assigned.
- ATP + 9 CoA + 8 FAD + 8 H2O + 8 NAD+ + Octadecanoate (n-C18:0) => 9 Acetyl-CoA + AMP + 8 FADH2 + 8 H+ + 8 NADH + Diphosphate in the cytosol. Fatty acid oxidation (octadecanoate), no gene assigned.

Subsystem: Fatty Acid Metabolism